A KEGG organism pathway
Organism: Campylobacter jejuni subsp. jejuni MTVDSCj20 (Prokaryotes > Bacteria > Campylobacterota > Campylobacter)
Projected from a reference pathway through KEGG orthologs, so not all of it need apply to this organism.

## Reaction sequence 1 (genes listed for only part of it)
Step 1: Tetrahydrofolate <=> 5,10-Methylenetetrahydrofolate. 5,10-Methylenetetrahydrofolate + Glycine + H2O <=> Tetrahydrofolate + L-Serine (R00945, EC 2.1.2.1). Catalysed by glycine hydroxymethyltransferase: glyA (MTVDSCj20_0372).
Step 2: 5,10-Methylenetetrahydrofolate <=> 5,10-Methenyltetrahydrofolate. 5,10-Methylenetetrahydrofolate + NADP+ <=> 5,10-Methenyltetrahydrofolate + NADPH (R01220, EC 1.5.1.5). Catalysed by methylenetetrahydrofolate dehydrogenase (NADP+) / methenyltetrahydrofolate cyclohydrolase: folD (MTVDSCj20_0860).
Step 3: 5,10-Methenyltetrahydrofolate <=> 10-Formyltetrahydrofolate. 5,10-Methenyltetrahydrofolate + H2O <=> 10-Formyltetrahydrofolate + H+ (R01655, EC 3.5.4.9). Catalysed by methylenetetrahydrofolate dehydrogenase (NADP+) / methenyltetrahydrofolate cyclohydrolase: folD.
Step 4: 10-Formyltetrahydrofolate <=> Tetrahydrofolate. Reaction R00943. No gene is listed for this step.

## Further reactions
- L-Methionine => S-Adenosyl-L-methionine. Orthophosphate + Diphosphate + S-Adenosyl-L-methionine <=> ATP + L-Methionine + H2O (R00177, EC 2.5.1.6). Catalysed by S-adenosylmethionine synthetase: metK (MTVDSCj20_1100).
- 5,10-Methylenetetrahydrofolate <=> Tetrahydrofolate. 5,10-Methylenetetrahydrofolate + dUMP + NADPH + H+ <=> Tetrahydrofolate + dTMP + NADP+ (R06613, EC 2.1.1.148). Catalysed by thymidylate synthase (FAD): thyX (MTVDSCj20_0025).
- 5,10-Methylenetetrahydrofolate => 5-Methyltetrahydrofolate. 5-Methyltetrahydrofolate + NAD+ <=> 5,10-Methylenetetrahydrofolate + NADH + H+ (R07168, EC 1.5.1.54). Catalysed by methylenetetrahydrofolate reductase (NADH): metF (MTVDSCj20_1207).
- Folinic acid => 5,10-Methenyltetrahydrofolate. ATP + Folinic acid + H+ <=> ADP + Orthophosphate + 5,10-Methenyltetrahydrofolate (R02301, EC 6.3.3.2). Catalysed by 5-formyltetrahydrofolate cyclo-ligase: MTVDSCj20_1213.
- 5,10-Methenyltetrahydrofolate => Tetrahydrofolate. 5'-Phosphoribosylglycinamide + 5,10-Methenyltetrahydrofolate + H2O <=> 5'-Phosphoribosyl-N-formylglycinamide + Tetrahydrofolate (R04326, EC 2.1.2.2). Catalysed by phosphoribosylglycinamide formyltransferase 1: purN (MTVDSCj20_0179).
- 10-Formyltetrahydrofolate => Tetrahydrofolate. 10-Formyltetrahydrofolate + H2O <=> Formate + Tetrahydrofolate (R00944, EC 3.5.1.10). Catalysed by formyltetrahydrofolate deformylase: purU (MTVDSCj20_0799).
- 10-Formyltetrahydrofolate <=> Tetrahydrofolate. 10-Formyltetrahydrofolate + 5'-Phosphoribosylglycinamide <=> Tetrahydrofolate + 5'-Phosphoribosyl-N-formylglycinamide (R04325, EC 2.1.2.2). Catalysed by phosphoribosylglycinamide formyltransferase 1: purN.
- 10-Formyltetrahydrofolate <=> Tetrahydrofolate. 10-Formyltetrahydrofolate + 1-(5'-Phosphoribosyl)-5-amino-4-imidazolecarboxamide <=> Tetrahydrofolate + 1-(5'-Phosphoribosyl)-5-formamido-4-imidazolecarboxamide (R04560, EC 2.1.2.3). Catalysed by phosphoribosylaminoimidazolecarboxamide formyltransferase / IMP cyclohydrolase: purH (MTVDSCj20_0961).

Name of this pathway: One carbon pool by folate - Campylobacter jejuni subsp. jejuni MTVDSCj20
KEGG pathway cjv00670
Class: Metabolism > Metabolism of cofactors and vitamins
